One subsystem of EMBL GEMs Inquilinus limosus DSM 16000, a genome-scale metabolic model of Inquilinus limosus DSM 16000: 9 reactions and 17 genes.
The model file names no subsystems; reactions are grouped by the subsystem or pathway that their identifiers have in BiGG, VMH, KEGG or MetaCyc, so a group may be only a fragment of its pathway.

1. D-serine dehydrogenase
   NADP+ + D-Serine ⇌ 2-Aminomalonate semialdehyde + H+ + NADPH  (cytosol)
   Genes: WP_026872603.1

2. L-serine dehydrogenase, EC 1.1.1.276
   NADP+ + L-Serine ⇌ 2-Aminomalonate semialdehyde + H+ + NADPH  (cytosol)
   Genes: WP_026872603.1

3. Glycerate kinase, EC 2.7.1.31
   ATP + (R)-Glycerate → D-Glycerate 2-phosphate + ADP + H+  (cytosol)
   Genes: WP_026869604.1 or WP_051248478.1

4. Phosphoglycerate dehydrogenase, EC 1.1.1.95
   3-Phospho-D-glycerate + NAD+ → 3-Phosphohydroxypyruvate + H+ + NADH  (cytosol)
   Genes: WP_026869616.1 or WP_026869688.1 or WP_026870027.1 or WP_026871234.1 or WP_026873730.1 or WP_034854027.1

5. Phosphoserine transaminase, EC 2.6.1.52
   3-Phosphohydroxypyruvate + L-Glutamate → 2-Oxoglutarate + O-Phospho-L-serine  (cytosol)
   Genes: WP_026871235.1

6. Phosphoserine phosphatase (L-serine), EC 3.1.3.3
   H2O + O-Phospho-L-serine → Phosphate + L-Serine  (cytosol)
   Genes: WP_026873535.1

7. Glycine hydroxymethyltransferase, reversible, EC 2.1.2.1
   L-Serine + 5,6,7,8-Tetrahydrofolate ⇌ Glycine + H2O + 5,10-Methylenetetrahydrofolate  (cytosol)
   Genes: WP_026870464.1 or WP_051248450.1

8. Glycine C-acetyltransferase, EC 2.3.1.37
   Acetyl-CoA + Glycine ⇌ L-2-Amino-3-oxobutanoate + CoA  (cytosol)
   Genes: WP_051247847.1

9. L-serine deaminase, EC 4.3.1.19
   L-Serine → Ammonium + Pyruvate  (cytosol)
   Genes: WP_026869535.1 or WP_026869746.1 or WP_026870473.1

Subsystem: Glycine and Serine Metabolism